One subsystem of EMBL GEMs Nocardia soli Y48, a genome-scale metabolic model of Nocardia soli Y48: 3 reactions and 10 genes.
The model file names no subsystems; reactions are grouped by the subsystem or pathway that their identifiers have in BiGG, VMH, KEGG or MetaCyc, so a group may be only a fragment of its pathway.

1. Acetyl-CoA synthase (propionate), EC 6.2.1.17
   ATP + CoA + Propionate (n-C3:0) => AMP + Propanoyl-CoA + Diphosphate  (cytosol)
   Genes: WP_071925897.1 or WP_071926335.1 or WP_071929031.1

2. Propionyl-CoA carboxylase, EC 6.4.1.3
   ATP + Bicarbonate + Propanoyl-CoA => ADP + H+ + (S)-Methylmalonyl-CoA + Phosphate  (cytosol)
   Genes: (WP_071926586.1 and WP_071930712.1) or (WP_071927078.1 and WP_071931980.1) or (WP_071930457.1 and WP_071930711.1) or (WP_071930711.1 and WP_071930712.1)

3. (S)-Methylmalonate semialdehyde:NAD+ oxidoreductase (CoA-propanoylating), EC 1.2.1.27
   CoA + NAD+ + (S)-Methylmalonate semialdehyde => CO2 + NADH + Propanoyl-CoA  (cytosol)
   Genes: WP_071929216.1

Subsystem: Propanoate metabolism